One subsystem of Published model iJN746, a genome-scale metabolic model of Pseudomonas putida KT2440: 28 reactions and 11 genes.
The model file names no subsystems; reactions are grouped by the subsystem or pathway that their identifiers have in BiGG, VMH, KEGG or MetaCyc, so a group may be only a fragment of its pathway.

1. acyl-CoA dehydrogenase (butanoyl-CoA), EC 1.3.3.6, 1.3.8.1, 1.3.8.7
   Butanoyl-CoA + FAD <=> Crotonoyl-CoA + FADH2  (cytosol)
   Genes: PP_1893 or PP_2216

2. 3-hydroxyacyl-CoA dehydratase (3-hydroxybutanoyl-CoA), EC 4.2.1.150, 4.2.1.17, 4.2.1.55
   (S)-3-Hydroxybutanoyl-CoA <=> Crotonoyl-CoA + H2O  (cytosol)
   Genes: PP_2217 or PP_2136

3. acyl-CoA dehydrogenase (hexanoyl-CoA), EC 1.3.99.3
   FAD + Hexanoyl-CoA (n-C6:0CoA) <=> FADH2 + trans-Hex-2-enoyl-CoA  (cytosol)
   Genes: PP_2216 or PP_1893

4. 3-hydroxyacyl-CoA dehydratase (3-hydroxyhexanoyl-CoA), EC 4.2.1.17, 4.2.1.74
   (S)-3-Hydroxyhexanoyl-CoA <=> H2O + trans-Hex-2-enoyl-CoA  (cytosol)
   Genes: PP_2217 or PP_2136

5. acyl-CoA dehydrogenase (octanoyl-CoA), EC 1.3.3.6, 1.3.8.7, 1.3.8.8
   FAD + Octanoyl-CoA (n-C8:0CoA) <=> FADH2 + trans-Oct-2-enoyl-CoA  (cytosol)
   Genes: PP_1893

6. 3-hydroxyacyl-CoA dehydratase (3-hydroxyoctanoyl-CoA), EC 4.2.1.17, 4.2.1.74
   (S)-3-Hydroxyoctanoyl-CoA <=> H2O + trans-Oct-2-enoyl-CoA  (cytosol)
   Genes: PP_2136 or PP_2217

7. acyl-CoA dehydrogenase (decanoyl-CoA), EC 1.3.99.3
   Decanoyl-CoA (n-C10:0CoA) + FAD <=> trans-Dec-2-enoyl-CoA + FADH2  (cytosol)
   Genes: PP_1893

8. 3-hydroxyacyl-CoA dehydratase (3-hydroxydecanoyl-CoA), EC 4.2.1.17, 4.2.1.74
   (S)-3-Hydroxydecanoyl-CoA <=> trans-Dec-2-enoyl-CoA + H2O  (cytosol)
   Genes: PP_2136 or PP_2217

9. acyl-CoA dehydrogenase (dodecanoyl-CoA), EC 1.3.3.6, 1.3.8.7, 1.3.8.8
   Dodecanoyl-CoA (n-C12:0CoA) + FAD <=> trans-Dodec-2-enoyl-CoA + FADH2  (cytosol)
   Genes: PP_1893

10. 3-hydroxyacyl-CoA dehydratase (3-hydroxydodecanoyl-CoA), EC 4.2.1.17, 4.2.1.74
   (S)-3-Hydroxydodecanoyl-CoA <=> trans-Dodec-2-enoyl-CoA + H2O  (cytosol)
   Genes: PP_2217 or PP_2136

11. acyl-CoA dehydrogenase (tetradecanoyl-CoA), EC 1.3.3.6, 1.3.8.7, 1.3.8.8
   FAD + Tetradecanoyl-CoA (n-C14:0CoA) <=> FADH2 + trans-Tetradec-2-enoyl-CoA  (cytosol)
   Genes: PP_1893

12. 3-hydroxyacyl-CoA dehydratase (3-hydroxytetradecanoyl-CoA), EC 4.2.1.17, 4.2.1.74
   (S)-3-Hydroxytetradecanoyl-CoA <=> H2O + trans-Tetradec-2-enoyl-CoA  (cytosol)
   Genes: PP_2217 or PP_2136

13. acyl-CoA dehydrogenase (hexadecanoyl-CoA), EC 1.3.3.6, 1.3.8.7, 1.3.8.8
   FAD + Palmitoyl-CoA (n-C16:0CoA) <=> FADH2 + trans-Hexadec-2-enoyl-CoA  (cytosol)
   Genes: PP_1893

14. 3-hydroxyacyl-CoA dehydratase (3-hydroxyhexadecanoyl-CoA), EC 4.2.1.17, 4.2.1.74
   (S)-3-Hydroxyhexadecanoyl-CoA <=> H2O + trans-Hexadec-2-enoyl-CoA  (cytosol)
   Genes: PP_2217 or PP_2136

15. 3-hydroxyacyl-CoA dehydrogenase (acetoacetyl-CoA), EC 1.1.1.35
   (S)-3-Hydroxybutanoyl-CoA + NAD+ => Acetoacetyl-CoA + H+ + NADH  (cytosol)
   Genes: PP_2136 or PP_2214

16. acetyl-CoA C-acetyltransferase, EC 2.3.1.9
   2 Acetyl-CoA <=> Acetoacetyl-CoA + CoA  (cytosol)
   Genes: PP_2051

17. 3-ketoacyl-CoA thiolase, EC 2.3.1.9
   Acetoacetyl-CoA + CoA => 2 Acetyl-CoA  (cytosol)
   Genes: PP_2137 or PP_2215

18. Acetyl-CoA ACP transacylase, EC 2.3.1.-, 2.3.1.179, 2.3.1.180
   acyl carrier protein + Acetyl-CoA <=> Acetyl-ACP + CoA  (cytosol)
   Genes: PP_4175

19. beta-ketoacyl-ACP synthase, EC 2.3.1.-, 2.3.1.179, 2.3.1.180
   Acetyl-ACP + H+ + Malonyl-[acyl-carrier protein] => acyl carrier protein + Acetoacetyl-ACP + CO2  (cytosol)
   Genes: PP_4175

20. Malonyl-CoA-ACP transacylase, EC 2.3.1.-, 2.3.1.0, 2.3.1.39
   acyl carrier protein + Malonyl-CoA <=> CoA + Malonyl-[acyl-carrier protein]  (cytosol)
   Genes: PP_1913

21. beta-ketoacyl-ACP synthase (2), EC 2.3.1.180
   Acetyl-CoA + H+ + Malonyl-[acyl-carrier protein] => Acetoacetyl-ACP + CO2 + CoA  (cytosol)
   Genes: PP_4379

22. Malonyl-ACP decarboxylase, EC 2.3.1, 4.1.1.87
   H+ + Malonyl-[acyl-carrier protein] => Acetyl-ACP + CO2  (cytosol)
   Genes: PP_4175

23. 3-hydroxyacyl-CoA dehydrogenase (3-oxohexanoyl-CoA), EC 1.1.1.211, 1.1.1.35
   (S)-3-Hydroxyhexanoyl-CoA + NAD+ => 3-Oxohexanoyl-CoA + H+ + NADH  (cytosol)
   Genes: PP_2136 or PP_2214

24. 3-hydroxyacyl-CoA dehydrogenase (3-oxooctanoyl-CoA), EC 1.1.1.211, 1.1.1.35
   (S)-3-Hydroxyoctanoyl-CoA + NAD+ => 3-Oxooctanoyl-CoA + H+ + NADH  (cytosol)
   Genes: PP_2136 or PP_2214

25. 3-hydroxyacyl-CoA dehydrogenase (3-oxodecanoyl-CoA), EC 1.1.1.211, 1.1.1.35
   (S)-3-Hydroxydecanoyl-CoA + NAD+ => 3-Oxodecanoyl-CoA + H+ + NADH  (cytosol)
   Genes: PP_2136 or PP_2214

26. 3-hydroxyacyl-CoA dehydrogenase (3-oxododecanoyl-CoA), EC 1.1.1.211, 1.1.1.35
   (S)-3-Hydroxydodecanoyl-CoA + NAD+ => 3-Oxododecanoyl-CoA + H+ + NADH  (cytosol)
   Genes: PP_2136 or PP_2214

27. 3-hydroxyacyl-CoA dehydrogenase (3-oxotetradecanoyl-CoA), EC 1.1.1.211, 1.1.1.35
   (S)-3-Hydroxytetradecanoyl-CoA + NAD+ => 3-Oxotetradecanoyl-CoA + H+ + NADH  (cytosol)
   Genes: PP_2136 or PP_2214

28. 3-hydroxyacyl-CoA dehydrogenase (3-oxohexadecanoyl-CoA), EC 1.1.1.211, 1.1.1.35
   (S)-3-Hydroxyhexadecanoyl-CoA + NAD+ => 3-Oxohexadecanoyl-CoA + H+ + NADH  (cytosol)
   Genes: PP_2214 or PP_2136

Subsystem: Membrane Lipid Metabolism